bin2_SPAdes_re-assembly_contigs.fa_assembly.RAST.mdl (vicru93/Community-scale-metabolic-modelling-in-AD): Peptidoglycan biosynthesis
Organism: an organism or community that the file does not name
8 reactions and 11 genes.
The model file names no subsystems; reactions are grouped by the subsystem or pathway that their identifiers have in BiGG, VMH, KEGG or MetaCyc, so a group may be only a fragment of its pathway.

- ATP + Ala-Ala + UDP-N-acetylmuramoyl-L-alanyl-gamma-D-glutamyl-L-lysine -> ADP + Phosphate + H+ + UDPMurAc(oyl-L-Ala-D-gamma-Glu-L-Lys-D-Ala-D-Ala) in the cytosol. UDP-N-acetylmuramoyl-L-alanyl-D-glutamyl-L-lysine:alanyl-D-alanine (EC 6.3.2.10), encoded by bin2_SPAdes_re-assembly_contigs.fa_assembly.RAST.CDS.1344 and bin2_SPAdes_re-assembly_contigs.fa_assembly.RAST.CDS.1344_mRNA and bin2_SPAdes_re-assembly_contigs.fa_assembly.RAST.CDS.1467.
- Undecaprenylphosphate + UDPMurAc(oyl-L-Ala-D-gamma-Glu-L-Lys-D-Ala-D-Ala) <-> UMP + MurAc(oyl-L-Ala-D-gamma-Glu-L-Lys-D-Ala-D-Ala)-diphospho- undecaprenol in the cytosol. UDPMurAc(oyl-L-Ala-D-gamma-Glu-L-Lys-D-Ala-D-Ala):undecaprenyl-phosphate phospho-N-acetylmuramoyl-pentapeptide-transferase (EC 2.7.8.13), encoded by bin2_SPAdes_re-assembly_contigs.fa_assembly.RAST.CDS.1432 and bin2_SPAdes_re-assembly_contigs.fa_assembly.RAST.CDS.1432_mRNA.
- Undecaprenylphosphate + UDP-N-acetylmuramoyl-L-alanyl-D-glutamyl-6-carboxy-L-lysyl-D-alanyl- D-alanine <-> UMP + Undecaprenyl-diphospho-N-acetylmuramoyl-L-alanyl-D-glutamyl-meso-2-6-diaminopimeloyl-D-alanyl-D-alanine in the cytosol. UDP-N-acetylmuramoyl-L-alanyl-gamma-D-glutamyl-meso-2,6-diaminopimeloyl-D-alanyl-D-alanine:undecaprenyl-phosphate phospho-N-acetylmuramoyl-pentapeptide-transferase (EC 2.7.8.13), encoded by bin2_SPAdes_re-assembly_contigs.fa_assembly.RAST.CDS.1432 and bin2_SPAdes_re-assembly_contigs.fa_assembly.RAST.CDS.1432_mRNA.
- UDP-N-acetylglucosamine + Undecaprenyl-diphospho-N-acetylmuramoyl-L-alanyl-D-glutamyl-meso-2-6-diaminopimeloyl-D-alanyl-D-alanine <-> UDP + Undecaprenyl-diphospho-N-acetylmuramoyl--N-acetylglucosamine-L-ala-D-glu-meso-2-6-diaminopimeloyl-D-ala-D-ala in the cytosol. UDP-N-acetyl-D-glucosamine:undecaprenyl-diphospho-N-acetylmuramoyl-L-alanyl-gamma-D-glutamyl-meso-2,6-diaminopimeloyl-D-alanyl-D-alanine 4-beta-N-acetylglucosaminlytransferase (EC 2.4.1.227), encoded by bin2_SPAdes_re-assembly_contigs.fa_assembly.RAST.CDS.1435_mRNA and bin2_SPAdes_re-assembly_contigs.fa_assembly.RAST.CDS.1435.
- ATP + NH3 + Undecaprenyl-diphospho-N-acetylmuramoyl--N-acetylglucosamine-L-ala-D-glu-meso-2-6-diaminopimeloyl-D-ala-D-ala -> ADP + Phosphate + H+ + Undecaprenyl-diphospho-N-acetylmuramoyl-(N-acetylglucosamine)-L-alanyl-D-glutaminyl-meso-2,6-diaminopimeloyl-D-alanyl-D-alanine in the cytosol. Undecaprenyl-diphospho-N-acetylmuramoyl-(N-acetylglucosamine)- (EC 6.3.1.2), encoded by bin2_SPAdes_re-assembly_contigs.fa_assembly.RAST.CDS.820_mRNA and bin2_SPAdes_re-assembly_contigs.fa_assembly.RAST.CDS.820.
- UDP-N-acetylglucosamine + MurAc(oyl-L-Ala-D-gamma-Glu-L-Lys-D-Ala-D-Ala)-diphospho- undecaprenol <-> UDP + Undecaprenyl-diphospho-N-acetylmuramoyl-(N-acetylglucosamine)-L-alanyl-gamma-D-glutamyl-L-lysyl-D-alanyl-D-alanine in the cytosol. UDP-N-acetyl-D-glucosamine:N-acetyl-alpha-D-muramyl(oyl-L-Ala-gamma-D-Glu-L-Lys-D-Ala-D-Ala)-diphosphoundecaprenol 4-beta-N-acetylglucosaminlytransferase (EC 2.4.1.227), encoded by bin2_SPAdes_re-assembly_contigs.fa_assembly.RAST.CDS.1435_mRNA and bin2_SPAdes_re-assembly_contigs.fa_assembly.RAST.CDS.1435.
- ATP + NH3 + Undecaprenyl-diphospho-N-acetylmuramoyl-(N-acetylglucosamine)-L-alanyl-gamma-D-glutamyl-L-lysyl-D-alanyl-D-alanine -> ADP + Phosphate + H+ + Undecaprenyl-diphospho-N-acetylmuramoyl-(N-acetylglucosamine)-L-alanyl-D-isoglutaminyl-L-lysyl-D-alanyl-D-alanine in the cytosol. Undecaprenyl-diphospho-N-acetylmuramoyl-(N-acetylglucosamine)-L-alanyl-gamma-D-glutamyl-L-lysyl-D-alanyl-D-alanine:ammonia ligase (ADP-forming) (EC 6.3.5.-), encoded by bin2_SPAdes_re-assembly_contigs.fa_assembly.RAST.CDS.820_mRNA and bin2_SPAdes_re-assembly_contigs.fa_assembly.RAST.CDS.820.
- H2O + Bactoprenyl diphosphate -> Phosphate + 2 H+ + Undecaprenylphosphate in the cytosol. Undecaprenyl-diphosphate phosphohydrolase (EC 3.6.1.27), encoded by bin2_SPAdes_re-assembly_contigs.fa_assembly.RAST.CDS.1282_mRNA and bin2_SPAdes_re-assembly_contigs.fa_assembly.RAST.CDS.1282.